One subsystem of YH_bin_16_pep (JianfengLiu1/Biohydrogen_GEMs_iMeta), a genome-scale metabolic model of an organism or community that the file does not name: 48 reactions and 32 genes.
The model file names no subsystems; reactions are grouped by the subsystem or pathway that their identifiers have in BiGG, VMH, KEGG or MetaCyc, so a group may be only a fragment of its pathway.

- 2-Acyl-sn-glycero-3-phosphoglycerol (n-C12:0) [periplasm] -> 2-Acyl-sn-glycero-3-phosphoglycerol (n-C12:0) [cytosol]. 2-Acyl-sn-glycero-3-phosphoglycerol (n-C12:0) transporter via facilitated diffusion (periplasm), no gene assigned. MetaNetX MNXR94764.
- Acetaldehyde [periplasm] <-> Acetaldehyde [cytosol]. Acetaldehyde reversible transport (periplasm), spontaneous (no gene). MetaNetX MNXR95212.
- D-Alanyl-D-alanine [periplasm] + ATP [cytosol] + H2O [cytosol] -> ADP [cytosol] + D-Alanyl-D-alanine [cytosol] + H+ [cytosol] + Phosphate [cytosol]. D-alanyl-D-alanine (DalaDala) transport via ABC system (periplasm), encoded by YH_bin_16_GM000865 or (YH_bin_16_GM000865 and YH_bin_16_GM000866) or (YH_bin_16_GM000865 and YH_bin_16_GM000866 and YH_bin_16_GM000868). MetaNetX MNXR95677.
- Agmatine [cytosol] + L-Arginine [periplasm] <-> Agmatine [periplasm] + L-Arginine [cytosol]. Arginine/agmatine antiport (periplasm), no gene assigned. Rhea 29651, 29652; MetaNetX MNXR95938.
- L-Arginine [periplasm] + ATP [cytosol] + H2O [cytosol] -> ADP [cytosol] + L-Arginine [cytosol] + H+ [cytosol] + Phosphate [cytosol]. L-arginine transport via ABC system (periplasm) (EC 3.6.3.21), encoded by YH_bin_16_GM001247. Rhea 29879, 29880; MetaNetX MNXR95952.
- Arsenite [cytosol] + Sodium [periplasm] -> Arsenite [periplasm] + Sodium [cytosol]. Arsenite transporter via sodium antiport (periplasm), encoded by YH_bin_16_GM000018. MetaNetX MNXR96071.
- L-Aspartate [periplasm] + ATP [cytosol] + H2O [cytosol] -> ADP [cytosol] + L-Aspartate [cytosol] + H+ [cytosol] + Phosphate [cytosol]. L-aspartate transport via ABC system (periplasm) (EC 3.6.3.21), encoded by YH_bin_16_GM001619. Rhea 29039, 29040; MetaNetX MNXR96103.
- L-Aspartate [periplasm] <-> L-Aspartate [cytosol]. L-aspartate uptake via facillitated diffusion, no gene assigned.
- L-Aspartate [periplasm] + H+ [periplasm] -> L-Aspartate [cytosol] + H+ [cytosol]. L-aspartate transport in via proton symport (periplasm), encoded by YH_bin_16_GM001071. MetaNetX MNXR96106.
- ATP [cytosol] + Calcium [periplasm] + H2O [cytosol] -> ADP [cytosol] + Calcium [cytosol] + H+ [cytosol] + Phosphate [cytosol]. Calcium transport via ABC system (periplasm) (EC 3.6.3.8), encoded by YH_bin_16_GM000507 or YH_bin_16_GM001412. Rhea 18105, 18106; MetaNetX MNXR96434.
- ATP [cytosol] + Cys Gly [periplasm] + H2O [cytosol] -> ADP [cytosol] + Cys Gly [cytosol] + H+ [cytosol] + Phosphate [cytosol]. L-Cysteinylglycine (Cys-Gly) transport via ABC system (periplasm), encoded by YH_bin_16_GM000865 or (YH_bin_16_GM000865 and YH_bin_16_GM000866) or (YH_bin_16_GM000865 and YH_bin_16_GM000866 and YH_bin_16_GM000868). MetaNetX MNXR96656.
- CO2 [periplasm] <-> CO2 [cytosol]. CO2 transporter via diffusion (periplasm), spontaneous (no gene). MetaNetX MNXR96810.
- Carbon monoxide [periplasm] <-> Carbon monoxide [cytosol]. Co transport via diffusion (periplasm to cytosol), spontaneous (no gene). MetaNetX MNXR96863.
- D-Alanine [periplasm] + ATP [cytosol] + H2O [cytosol] -> ADP [cytosol] + D-Alanine [cytosol] + H+ [cytosol] + Phosphate [cytosol]. D-alanine transport via ABC peptide transporter, encoded by YH_bin_16_GM000241 and YH_bin_16_GM000541.
- FAD [cytosol] -> FAD [periplasm]. FAD transporter, periplasm, no gene assigned.
- Formaldehyde [periplasm] <-> Formaldehyde [cytosol]. Formaldehyde transport via diffusion (periplasm), spontaneous (no gene). MetaNetX MNXR99238.
- Iron (Fe3+) [periplasm] + GTP [cytosol] + H2O [cytosol] -> Iron (Fe3+) [cytosol] + GDP [cytosol] + H+ [cytosol] + Phosphate [cytosol]. Iron (III) transport via ABC system (GTP) (periplasm), encoded by YH_bin_16_GM000585. MetaNetX MNXR99513.
- ATP [cytosol] + L-Glutamate [periplasm] + H2O [cytosol] -> ADP [cytosol] + L-Glutamate [cytosol] + H+ [cytosol] + Phosphate [cytosol]. L-glutamate transport via ABC system (periplasm) (EC 3.6.3.21), encoded by YH_bin_16_GM001619. Rhea 29035, 29036; MetaNetX MNXR100299.
- L-Glutamate [periplasm] + H+ [periplasm] -> L-Glutamate [cytosol] + H+ [cytosol]. L-glutamate transport via proton symport, reversible (periplasm), encoded by YH_bin_16_GM000701 or YH_bin_16_GM001071. MetaNetX MNXR100300.
- L-Glutamate [periplasm] + Sodium [periplasm] -> L-Glutamate [cytosol] + Sodium [cytosol]. Na+/glutamate symport (periplasm), encoded by YH_bin_16_GM000701. Rhea 29031, 29032; MetaNetX MNXR100285.
- Glycerol [cytosol] <-> Glycerol [periplasm]. Glycerol transport via channel (periplasm), spontaneous (no gene). Rhea 29675, 29676; MetaNetX MNXR100343.
- ATP [cytosol] + Reduced glutathione [periplasm] + H2O [cytosol] -> ADP [cytosol] + Reduced glutathione [cytosol] + H+ [cytosol] + Phosphate [cytosol]. Reduced glutathione via ABC system (periplasm), encoded by YH_bin_16_GM000866. Rhea 29787, 29788; MetaNetX MNXR100448.
- H2O [periplasm] <-> H2O [cytosol]. H2O transport via diffusion (periplasm), spontaneous (no gene). Rhea 29667, 29668; MetaNetX MNXR98641.
- Hydrogen [periplasm] <-> Hydrogen [cytosol]. Hydrogen transport diffusion (periplasm), encoded by (YH_bin_16_GM000370 and YH_bin_16_GM000371) (can also be spontaneous). MetaNetX MNXR100495.
- ATP [cytosol] + H2O [cytosol] + L-Leucine [periplasm] -> ADP [cytosol] + H+ [cytosol] + L-Leucine [cytosol] + Phosphate [cytosol]. L-leucine transport via ABC system (periplasm), encoded by YH_bin_16_GM000542 or (YH_bin_16_GM000240 and YH_bin_16_GM000541) or (YH_bin_16_GM000240 and YH_bin_16_GM000543) or (YH_bin_16_GM000241 and YH_bin_16_GM000541) or (YH_bin_16_GM000240 and YH_bin_16_GM000480 and YH_bin_16_GM000541) or (YH_bin_16_GM000240 and YH_bin_16_GM000241 and YH_bin_16_GM000480 and YH_bin_16_GM000541). Rhea 29807, 29808; MetaNetX MNXR101054.
- H+ [periplasm] + Magnesium [periplasm] -> H+ [cytosol] + Magnesium [cytosol]. Magnesium transport in via proton symport (periplasm), encoded by YH_bin_16_GM000342. MetaNetX MNXR101553.
- ATP [cytosol] + H2O [cytosol] + Phosphatidylglycerophosphate (didodecanoyl, n-C12:0) [cytosol] -> ADP [cytosol] + H+ [cytosol] + Phosphatidylglycerophosphate (didodecanoyl, n-C12:0) [periplasm] + Phosphate [cytosol]. Phosphatidylglycerophosphate transport via ABC system (n-C12:0, periplasm), no gene assigned. MetaNetX MNXR102550.
- Sodium [periplasm] + (R)-Pantothenate [periplasm] -> Sodium [cytosol] + (R)-Pantothenate [cytosol]. Pantothenate sodium symporter (periplasm), encoded by YH_bin_16_GM001655. Rhea 29927, 29928; MetaNetX MNXR103054.
- H2O [cytosol] + Diphosphate [cytosol] -> H+ [periplasm] + 2 Phosphate [cytosol]. Inorganic diphosphatase (one proton translocation) (periplasm) (EC 3.6.1.1), encoded by YH_bin_16_GM000918. Rhea 24576, 24577; KEGG R00004; MetaNetX MNXR100808.
- ATP [cytosol] + H2O [cytosol] + L-Prolinylglycine [periplasm] -> ADP [cytosol] + H+ [cytosol] + Phosphate [cytosol] + L-Prolinylglycine [cytosol]. L-Prolinylglycine (Pro-Gly) transport via ABC system (periplasm), encoded by YH_bin_16_GM000865 or (YH_bin_16_GM000865 and YH_bin_16_GM000866) or (YH_bin_16_GM000865 and YH_bin_16_GM000866 and YH_bin_16_GM000868). MetaNetX MNXR103190.
- ATP [cytosol] + H2O [cytosol] + Putrescine [periplasm] -> ADP [cytosol] + H+ [cytosol] + Phosphate [cytosol] + Putrescine [cytosol]. Putrescine transport via ABC system (periplasm) (EC 3.6.3.31), encoded by YH_bin_16_GM000445 or YH_bin_16_GM001508. Rhea 29995, 29996; MetaNetX MNXR103338.
- Sodium [periplasm] + Sulfate [periplasm] -> Sodium [cytosol] + Sulfate [cytosol]. Sulfate transport via sodium symport, encoded by YH_bin_16_GM000690.
- ATP [cytosol] + H2O [cytosol] + L-Threonine [periplasm] -> ADP [cytosol] + H+ [cytosol] + Phosphate [cytosol] + L-Threonine [cytosol]. L-threonine transport via ABC system (periplasm), encoded by (YH_bin_16_GM000240 and YH_bin_16_GM000541) or (YH_bin_16_GM000240 and YH_bin_16_GM000480 and YH_bin_16_GM000541) or (YH_bin_16_GM000240 and YH_bin_16_GM000241 and YH_bin_16_GM000480 and YH_bin_16_GM000541). MetaNetX MNXR104849.
- ATP [cytosol] + H2O [cytosol] + L-Valine [periplasm] -> ADP [cytosol] + H+ [cytosol] + Phosphate [cytosol] + L-Valine [cytosol]. L-valine transport via ABC system (periplasm), encoded by (YH_bin_16_GM000240 and YH_bin_16_GM000541) or (YH_bin_16_GM000240 and YH_bin_16_GM000543) or (YH_bin_16_GM000241 and YH_bin_16_GM000541) or (YH_bin_16_GM000240 and YH_bin_16_GM000480 and YH_bin_16_GM000541) or (YH_bin_16_GM000240 and YH_bin_16_GM000241 and YH_bin_16_GM000480 and YH_bin_16_GM000541). Rhea 29803, 29804; MetaNetX MNXR105187.
- Arsenate [periplasm] + H+ [periplasm] -> Arsenate [cytosol] + H+ [cytosol]. Arsenate reversible transport via symport (periplasm), no gene assigned. MetaNetX MNXR96074.
- Arsenate [cytosol] + Sodium [periplasm] -> Arsenate [periplasm] + Sodium [cytosol]. Arsenate transporter via sodium antiport (periplasm), encoded by YH_bin_16_GM000018. MetaNetX MNXR96075.
- Cadmium [cytosol] + H+ [periplasm] + Potassium [periplasm] -> Cadmium [periplasm] + H+ [cytosol] + Potassium [cytosol]. Cadmium (Cd+2) transport out via proton antiport (periplasm), encoded by YH_bin_16_GM000749. MetaNetX MNXR96498.
- Potassium [cytosol] + Ammonium [periplasm] -> Potassium [periplasm] + Ammonium [cytosol]. Ammonium transport out via K+ antiport (periplasm), no gene assigned. MetaNetX MNXR101952.
- Fe2+ [cytosol] + H+ [periplasm] + Potassium [periplasm] -> Fe2+ [periplasm] + H+ [cytosol] + Potassium [cytosol]. Iron(II) transport out via antiport (periplasm), encoded by YH_bin_16_GM000749. MetaNetX MNXR99507.
- Fe2+ [periplasm] + GTP [cytosol] + H2O [cytosol] -> Fe2+ [cytosol] + GDP [cytosol] + H+ [cytosol] + Phosphate [cytosol]. Iron (II) transport via ABC system (GTP) (periplasm), encoded by YH_bin_16_GM000585. MetaNetX MNXR99502.
- H+ [periplasm] + Potassium [periplasm] + Nickel [cytosol] -> H+ [cytosol] + Potassium [cytosol] + Nickel [periplasm]. Nickel transport out via antiport (periplasm), encoded by YH_bin_16_GM000749. MetaNetX MNXR101957.
- H+ [periplasm] + Potassium [periplasm] + Zinc [cytosol] -> H+ [cytosol] + Potassium [cytosol] + Zinc [periplasm]. Zinc transport out via antiport (periplasm), encoded by YH_bin_16_GM000749. MetaNetX MNXR105279.
- ATP [cytosol] + L-Cysteine [periplasm] + H2O [cytosol] -> ADP [cytosol] + L-Cysteine [cytosol] + H+ [cytosol] + Phosphate [cytosol]. L-cysteine uptake via ABC system (periplasm) (EC 3.6.3.21), encoded by YH_bin_16_GM001247. Rhea 29783, 29784; MetaNetX MNXR97025.
- L-Cysteine [cytosol] -> L-Cysteine [periplasm]. L-cysteine export via facilitated transport, encoded by YH_bin_16_GM000984. Rhea 29655, 29656; MetaNetX MNXR97029.
- ATP [cytosol] + Glycine betaine [periplasm] + H2O [cytosol] -> ADP [cytosol] + Glycine betaine [cytosol] + H+ [cytosol] + Phosphate [cytosol]. Glycine betaine transport via ABC system (periplasm), encoded by YH_bin_16_GM000166 or YH_bin_16_GM001632 or (YH_bin_16_GM000759 and YH_bin_16_GM000760) or (YH_bin_16_GM000758 and YH_bin_16_GM000759 and YH_bin_16_GM000760). Rhea 32783, 32784; MetaNetX MNXR100314.
- Glycine betaine [cytosol] + H+ [periplasm] -> Glycine betaine [periplasm] + H+ [cytosol]. Glycine betaine transport via proton antiport (periplasm), no gene assigned.
- ATP [cytosol] + H2O [cytosol] + Spermidine [periplasm] -> ADP [cytosol] + H+ [cytosol] + Phosphate [cytosol] + Spermidine [cytosol]. Spermidine transport via ABC system (periplasm) (EC 3.6.3.31), encoded by YH_bin_16_GM000445. Rhea 29999, 30000; MetaNetX MNXR104494.
- H+ [periplasm] + Spermidine [cytosol] -> H+ [cytosol] + Spermidine [periplasm]. Spermidine transport out via proton antiport (periplasm), no gene assigned. Rhea 28735, 28736; MetaNetX MNXR104497.

Subsystem: Transport, Inner Membrane